De Novo Triacylglycerol Biosynthesis TG(10:0/14:0/a-15:0) (SMP0108593, PW109635)

Organism: Bos taurus
Category: Metabolic

Summary
A triglyceride (TG, triacylglycerol, TAG, or triacylglyceride) is an ester derived from glycerol and three fatty acids. Triglycerides are the main constituents of body fat in humans and other animals, as well as vegetable fat. They are also present in the blood to enable the bidirectional transference of adipose fat and blood glucose from the liver, and are a major component of human skin oils (Wikipedia). De novo biosynthesis of triglycerides is also known as the phosphatidic acid pathway, and it is mainly associated with the liver and adipose tissue. All membrane-localized enzymes are coloured dark green in the image. First, dihydroxyacetone phosphate (or glycerone phosphate) from glycolysis is used by the cytosolic enzyme glycerol-3-phosphate dehydrogenase [NAD(+)] to synthesize sn-glycerol 3-phosphate. Second, the mitochondrial outer membrane enzyme glycerol-3-phosphate acyltransferase esterifies an acyl-group to the sn-1 position of sn-glycerol 3-phosphate to form 1-acyl-sn-glycerol 3-phosphate (lysophosphatidic acid or LPA). The next three steps are localized to the endoplasmic reticulum membrane. The enzyme 1-acyl-sn-glycerol-3-phosphate acyltransferase converts LPA into phosphatidic acid (1,2-diacyl-sn-glycerol 3-phosphate) by esterifying an acyl-group to the sn-2 position of the glycerol backbone. Next, magnesium-dependent phosphatidate phosphatase catalyzes the conversion of phosphatidic acid into diacylglycerol. Last, the enzyme diacylglycerol O-acyltransferase synthesizes triacylglycerol from diacylglycerol and a fatty acyl-CoA.

Proteins
Glycerol-3-phosphate dehydrogenase [NAD(+)], cytoplasmic (GPD1, Q5EA88); Dihydroxyacetone phosphate acyltransferase (GNPAT, A4IF87); Lipin 1 (LPIN1, E1BPE8); Diacylglycerol O-acyltransferase 1 (DGAT1, Q8MK44); 1-acyl-sn-glycerol-3-phosphate acyltransferase alpha (AGPAT1, Q95JH2)

Metabolites
Anteisopentadecanoyl-CoA; Coenzyme A; DG(10:0/14:0/0:0); Decanoyl-CoA; Dihydroxyacetone phosphate; Glycerol 3-phosphate; Hydrogen Ion; LPA(10:0/0:0); NAD; NADH; PA(10:0/14:0); Phosphate; TG(10:0/14:0/a-15:0); Tetradecanoyl-CoA; Water

Steps
1. NADH + Dihydroxyacetone phosphate + Hydrogen Ion => NAD + Glycerol 3-phosphate; enzyme: Glycerol-3-phosphate dehydrogenase [NAD(+)], cytoplasmic (GPD1)
2. Decanoyl-CoA + Glycerol 3-phosphate => Coenzyme A + LPA(10:0/0:0); enzyme: Dihydroxyacetone phosphate acyltransferase (GNPAT)
3. Transport: LPA(10:0/0:0) [Mitochondrial Outer Membrane] => LPA(10:0/0:0) [Endoplasmic Reticulum Membrane]
4. LPA(10:0/0:0) + Tetradecanoyl-CoA => Coenzyme A + PA(10:0/14:0); enzyme: 1-acyl-sn-glycerol-3-phosphate acyltransferase alpha (AGPAT1)
5. PA(10:0/14:0) + Water => DG(10:0/14:0/0:0) + Phosphate; enzyme: Lipin 1 (LPIN1)
6. Anteisopentadecanoyl-CoA + DG(10:0/14:0/0:0) => Coenzyme A + TG(10:0/14:0/a-15:0); enzyme: Diacylglycerol O-acyltransferase 1 (DGAT1)

Linked pathways
Glycolysis via Dihydroxyacetone phosphate